One subsystem of Burkholderia pseudomallei K96243 SEED model (ModelSEED/ProjectNotebooks), a genome-scale metabolic model of Burkholderia pseudomallei K96243: 12 reactions and 11 genes.

1. 2-Amino-4-hydroxy-6-(D-erythro-1,2,3-trihydroxypropyl)-7,8-, EC 4.1.2.25
   Dihydroneopterin <=> Glycolaldehyde + 6-hydroxymethyl dihydropterin  (cytosol)
   Genes: peg.2647

2. ATP:2-amino-4-hydroxy-6-hydroxymethyl-7,8-dihydropteridine, EC 2.7.6.3
   ATP + 6-hydroxymethyl dihydropterin <=> AMP + 2-Amino-4-hydroxy-6-hydroxymethyl-7-8-dihydropteridinediphosphate  (cytosol)
   Genes: peg.5532

3. 2-Amino-4-hydroxy-6-hydroxymethyl-7,8-dihydropteridine-, EC 2.5.1.15
   ABEE + 2-Amino-4-hydroxy-6-hydroxymethyl-7-8-dihydropteridinediphosphate => PPi + Dihydropteroate  (cytosol)
   Genes: peg.3893

4. 2-Amino-4-hydroxy-6-hydroxymethyl-7,8-dihydropteridine:4-, EC 2.5.1.15
   ABEE + 6-hydroxymethyl dihydropterin <=> H2O + Dihydropteroate  (cytosol)
   Genes: peg.3893

5. 7,8-dihydropteroate:L-glutamate ligase (ADP-forming), EC 6.3.2.12
   ATP + L-Glutamate + Dihydropteroate => ADP + Phosphate + H+ + Dihydrofolate  (cytosol)
   Genes: peg.1743

6. 5,6,7,8-Tetrahydrofolate:NADP+ oxidoreductase, EC 1.5.1.3
   NADP + Tetrahydrofolate <=> NADPH + H+ + Dihydrofolate  (cytosol)
   Genes: (peg.468) or (peg.5002)

7. Dihydrofolate:NADP+ oxidoreductase, EC 1.5.1.3
   NADP + Dihydrofolate <=> NADPH + H+ + Folate  (cytosol)
   Genes: (peg.468) or (peg.5002)

8. 5,10-Methylenetetrahydrofolate:glycine hydroxymethyltransferase, EC 2.1.2.1
   H2O + Glycine + 5-10-Methylenetetrahydrofolate <=> L-Serine + Tetrahydrofolate  (cytosol)
   Genes: (peg.5365) or (peg.615)

9. Tetrahydrofolate:L-glutamate gamma-ligase (ADP-forming), EC 6.3.2.17
   ATP + L-Glutamate + Tetrahydrofolate => ADP + Phosphate + H+ + THF-L-glutamate  (cytosol)
   Genes: peg.1743

10. 5,10-methylenetetrahydrofolate:NADP+ oxidoreductase, EC 1.5.1.5
   NADP + 5-10-Methylenetetrahydrofolate <=> NADPH + 5-10-Methenyltetrahydrofolate  (cytosol)
   Genes: peg.4240

11. chorismate:L-glutamine aminotransferase, EC 2.6.1.85
   L-Glutamine + Chorismate <=> L-Glutamate + ADC  (cytosol)
   Genes: (peg.5535) or (peg.5693)

12. 4-amino-4-deoxychorismate pyruvate-lyase, EC 4.1.3.38
   ADC => Pyruvate + H+ + ABEE  (cytosol)
   Genes: peg.5535

Subsystem: Folate Biosynthesis